phosphate acquisition in an organism or community that the file does not name
Subsystem of C_acetobutylicum (DriesClose/Validation-PaRMMoSaHN), a genome-scale metabolic model of an organism or community that the file does not name. It holds 5 reactions and 2 genes.

1. NADP+ 2'-phosphohydrolase, EC 3.1.3.2
   H2O + NADP -> Phosphate + NAD  (cytosol)
   Genes: BCPNCO_03965 or BCPNCO_09425

2. Riboflavin-5-phosphate phosphohydrolase (acid optimum), EC 3.1.3.2
   H2O + FMN -> Phosphate + Riboflavin  (cytosol)
   Genes: BCPNCO_03965 or BCPNCO_09425

3. Glycerone phosphate phosphohydrolase (alkaline optimum), EC 3.1.3.2
   H2O + Glycerone-phosphate -> Phosphate + Glycerone  (cytosol)
   Genes: BCPNCO_03965 or BCPNCO_09425

4. thiamin monophosphate phosphohydrolase, EC 3.1.3.2
   H2O + Thiamine phosphate -> Phosphate + Thiamin  (cytosol)
   Genes: BCPNCO_03965 or BCPNCO_09425

5. 4-Nitrophenyl phosphate phosphohydrolase, EC 3.1.3.2
   H2O + 4-Nitrophenyl phosphate -> Phosphate + PNP  (cytosol)
   Genes: BCPNCO_03965 or BCPNCO_09425

Genes: BCPNCO_03965, BCPNCO_09425